Terpenoid backbone biosynthesis in an organism or community that the file does not name
Subsystem of PS_prokka_gapfilled_D-Glucose (NJPBioInfoProjects/bf768_final_project_psimiae_database), a genome-scale metabolic model of an organism or community that the file does not name. It holds 9 reactions.
The model file names no subsystems; reactions are grouped by the subsystem or pathway that their identifiers have in BiGG, VMH, KEGG or MetaCyc, so a group may be only a fragment of its pathway.

reaction | equation | compartment | EC | gene rule | PMID
(R)-Mevalonate:NAD+ oxidoreductase (CoA-acetylating) | HMG-CoA + 2 NADH + 2 H+ → 2 NAD + CoA + Mevalonic acid | cytosol | 1.1.1.88 | - | -
ATP:(R)-mevalonate 5-phosphotransferase | Mevalonic acid + ATP → 5-phosphomevalonate + H+ + ADP | cytosol | 2.7.1.36 | - | -
ATP:(R)-5-phosphomevalonate phosphotransferase | H+ + ATP + 5-phosphomevalonate → ADP + 5-diphosphomevalonate | cytosol | 2.7.4.2 | - | -
ATP:(R)-5-diphosphomevalonate carboxy-lyase (adding ATP; isopentenyl-diphosphate-forming) | 5-diphosphomevalonate + ATP → Phosphate + ADP + CO2 + Isopentenyldiphosphate | cytosol | 4.1.1.33 | - | -
Dimethylallyl-diphosphate:isopentenyl-diphosphate | Isopentenyldiphosphate + DMAPP → H+ + PPi + Geranyldiphosphate | cytosol | 2.5.1.1 | - | -
Geranyl-diphosphate:isopentenyl-diphosphate geranyltrans-transferase | Geranyldiphosphate + Isopentenyldiphosphate → Farnesyldiphosphate + PPi + H+ | cytosol | 2.5.1.10 | - | -
(2E,6E)-farnesyl-diphosphate:isopentenyl-diphosphate farnesyltranstransferase (adding 4 isopentenyl units) | Farnesyldiphosphate + 4 Isopentenyldiphosphate → 4 H+ + all-trans-Heptaprenyl diphosphate + 4 PPi | cytosol | 2.5.1.30 | - | -
Undecaprenyl diphosphate synthase | Farnesyldiphosphate + 8 Isopentenyldiphosphate → 8 H+ + 8 PPi + Bactoprenyl diphosphate | cytosol | 2.5.1.31 | - | -
Isopentenyl-diphosphate delta3-delta2-isomerase | Isopentenyldiphosphate → DMAPP | cytosol | 5.3.3.2 | - | -